One subsystem of EMBL GEMs Pseudoxanthomonas mexicana CCH9 G4, a genome-scale metabolic model of Pseudoxanthomonas mexicana CCH9 G4: 5 reactions and 4 genes.
The model file names no subsystems; reactions are grouped by the subsystem or pathway that their identifiers have in BiGG, VMH, KEGG or MetaCyc, so a group may be only a fragment of its pathway.

1. 3-hydroxyacyl-CoA dehydratase (3-hydroxyisobutyryl-CoA) (mitochondria), EC 4.2.1.17
   H2O + 2-Methylprop-2-enoyl-CoA => (S)-3-Hydroxyisobutyryl-CoA  (cytosol)

2. 2 Methylprop 2 enoyl CoA  2 Methylbut 2 enoyl CoA, EC 4.2.1.17
   H2O + Trans-2-Methylbut-2-enoyl-CoA <=> (S)-3-Hydroxy-2-methylbutyryl-CoA  (cytosol)
   Genes: WP_062351677.1 or WP_062352844.1

3. 3 hydroxyacyl CoA dehydrogenase  2 Methylacetoacetyl CoA, EC 1.1.1.35
   NAD+ + (S)-3-Hydroxy-2-methylbutyryl-CoA <=> H+ + NADH + 2-Methyl-3-acetoacetyl-CoA  (cytosol)
   Genes: WP_062356402.1

4. 2-Methylacetyl-CoA thiolase, EC 2.3.1.9
   CoA + 2-Methyl-3-acetoacetyl-CoA => Acetyl-CoA + Propanoyl-CoA  (cytosol)
   Genes: WP_062356405.1

5. 2-oxoisovalerate dehydrogenase (acylating; 3-methyl-2-oxopentanoate), EC 1.2.1.25
   (S)-3-Methyl-2-oxopentanoate + CoA + NAD+ => CO2 + NADH + 2-Methylbutanoyl-CoA  (cytosol)

Subsystem: Valine, leucine and isoleucine degradation